NCI_H226 (SysBioChalmers/EnzymeConstrained_humanModels): Beta oxidation of even-chain fatty acids (peroxisomal)
Organism: Homo sapiens
46 reactions and 9 genes.

reaction | equation | compartment | EC | gene rule | PMID
HMR 3053 | 12,15,18,21-tetracosatetraenoyl-CoA + 11 CoA + 11 H2O + 11 NAD+ + 7 O2 → 12 acetyl-CoA + 11 H+ + 7 H2O2 + 11 NADH | peroxisome | - | - | -
Acyl Coenzyme A Oxidase | hexacosanoyl-CoA + O2 → (2E)-hexacosenoyl-CoA + H2O2 | peroxisome | 1.3.3.6 | ACOX3 or ACOX1 | 7876265, 17458872
Enoyl Coenzyme A Hydratase | (2E)-hexacosenoyl-CoA + H2O → 3-hydroxyhexacosanoyl-CoA | peroxisome | 4.2.1.17 | HADHA and EHHADH and ECI1 and ECI2 | 16385454, 8902629, 9089413
3-Hydroxyacyl Coenzyme A Dehydrogenase | 3-hydroxyhexacosanoyl-CoA + NAD+ → 3-oxohexacosanoyl-CoA + H+ + NADH | peroxisome | 1.1.1.35, 1.1.1.211 | ACAA1 and EHHADH and HSD17B4 | 16385454, 8902629, 9089413
HMR_3060 | 3-oxohexacosanoyl-CoA + CoA → acetyl-CoA + tetracosanoyl-CoA | peroxisome | 2.3.1.16 | ACAA1 and MYO5B | 1679347
Acyl Coenzyme A Oxidase | O2 + tetracosanoyl-CoA → (2E)-tetracosenoyl-CoA + H2O2 | peroxisome | 1.3.3.6 | ACOX3 or ACOX1 | -
Enoyl Coenzyme A Hydratase | (2E)-tetracosenoyl-CoA + H2O → 3-hydroxytetracosanoyl-CoA | peroxisome | 4.2.1.17 | HADHA and EHHADH and ECI1 and ECI2 | -
3-Hydroxyacyl Coenzyme A Dehydrogenase | 3-hydroxytetracosanoyl-CoA + NAD+ → 3-oxotetracosanoyl-CoA + H+ + NADH | peroxisome | 1.1.1.35, 1.1.1.211 | ACAA1 and EHHADH and HSD17B4 | -
Acetyl Coenzyme A C-Acyltransferase | 3-oxotetracosanoyl-CoA + CoA → acetyl-CoA + docosanoyl-CoA | peroxisome | 2.3.1.16 | ACAA1 and MYO5B | -
Acyl Coenzyme A Oxidase | docosanoyl-CoA + O2 → (2E)-docosenoyl-CoA + H2O2 | peroxisome | 1.3.3.6 | ACOX3 or ACOX1 | -
Enoyl Coenzyme A Hydratase | (2E)-docosenoyl-CoA + H2O → 3-hydroxydocosanoyl-CoA | peroxisome | 4.2.1.17 | HADHA and EHHADH and ECI1 and ECI2 | -
3-Hydroxyacyl Coenzyme A Dehydrogenase | 3-hydroxydocosanoyl-CoA + NAD+ → 3-oxodocosanoyl-CoA + H+ + NADH | peroxisome | 1.1.1.35, 1.1.1.211 | ACAA1 and EHHADH and HSD17B4 | -
Acetyl Coenzyme A C-Acyltransferase | 3-oxodocosanoyl-CoA + CoA → acetyl-CoA + eicosanoyl-CoA | peroxisome | 2.3.1.16 | ACAA1 and MYO5B | -
Acyl Coenzyme A Oxidase | eicosanoyl-CoA + O2 → (2E)-eicosenoyl-CoA + H2O2 | peroxisome | 1.3.3.6 | ACOX3 or ACOX1 | -
Enoyl Coenzyme A Hydratase | (2E)-eicosenoyl-CoA + H2O → 3-hydroxyeicosanoyl-CoA | peroxisome | 4.2.1.17 | HADHA and EHHADH and ECI1 and ECI2 | -
3-Hydroxyacyl Coenzyme A Dehydrogenase | 3-hydroxyeicosanoyl-CoA + NAD+ → 3-oxoeicosanoyl-CoA + H+ + NADH | peroxisome | 1.1.1.35, 1.1.1.211 | ACAA1 and EHHADH and HSD17B4 | -
Acetyl Coenzyme A C-Acyltransferase | 3-oxoeicosanoyl-CoA + CoA → acetyl-CoA + stearoyl-CoA | peroxisome | 2.3.1.16 | ACAA1 and MYO5B | -
HMR_3074 | O2 + stearoyl-CoA → (2E)-octadecenoyl-CoA + H2O2 | peroxisome | 1.3.3.6 | ACOX3 or ACOX1 | -
Enoyl Coenzyme A Hydratase | (2E)-octadecenoyl-CoA + H2O → 3-hydroxyoctadecanoyl-CoA | peroxisome | 4.2.1.17 | HADHA and EHHADH and ECI1 and ECI2 | -
3-Hydroxyacyl Coenzyme A Dehydrogenase | 3-hydroxyoctadecanoyl-CoA + NAD+ → 3-oxooctadecanoyl-CoA + H+ + NADH | peroxisome | 1.1.1.35, 1.1.1.211 | ACAA1 and EHHADH and HSD17B4 | -
HMR_3077 | 3-oxooctadecanoyl-CoA + CoA → acetyl-CoA + palmitoyl-CoA | peroxisome | 2.3.1.16 | ACAA1 and MYO5B | -
HMR_3078 | O2 + palmitoyl-CoA → (2E)-hexadecenoyl-CoA + H2O2 | peroxisome | 1.3.3.6 | ACOX3 or ACOX1 | 17603022, 6240978, 7876265
HMR_3079 | (2E)-hexadecenoyl-CoA + H2O → (S)-3-hydroxyhexadecanoyl-CoA | peroxisome | 4.2.1.17 | HADHA and EHHADH and ECI1 and ECI2 | 8012501, 8188243
HMR_3080 | (S)-3-hydroxyhexadecanoyl-CoA + NAD+ → 3-oxopalmitoyl-CoA + H+ + NADH | peroxisome | 1.1.1.35, 1.1.1.211 | ACAA1 and EHHADH and HSD17B4 | 10231530, 10329704, 1550553, 1651711, 7150615, 8188243, 8687463, 9553139
HMR_3081 | 3-oxopalmitoyl-CoA + CoA → acetyl-CoA + myristoyl-CoA | peroxisome | 2.3.1.16 | ACAA1 and MYO5B | 10706581, 1121274, 1679347, 3194209, 6378901, 8241273
HMR_3082 | myristoyl-CoA + O2 → (2E)-tetradecenoyl-CoA + H2O2 | peroxisome | 1.3.3.6 | ACOX3 or ACOX1 | 17603022, 6240978, 7876265
HMR_3083 | (2E)-tetradecenoyl-CoA + H2O → (S)-3-hydroxytetradecanoyl-CoA | peroxisome | 4.2.1.17 | HADHA and EHHADH and ECI1 and ECI2 | 8012501, 8188243
HMR_3084 | (S)-3-hydroxytetradecanoyl-CoA + NAD+ → 3-oxotetradecanoyl-CoA + H+ + NADH | peroxisome | 1.1.1.35, 1.1.1.211 | ACAA1 and EHHADH and HSD17B4 | 10231530, 10329704, 1550553, 1651711, 7150615, 8188243, 8687463, 9553139
HMR_3085 | 3-oxotetradecanoyl-CoA + CoA → acetyl-CoA + lauroyl-CoA | peroxisome | 2.3.1.16 | ACAA1 and MYO5B | 1121274, 1679347, 3194209, 6378901, 8241273
HMR_3086 | lauroyl-CoA + O2 → (2E)-dodecenoyl-CoA + H2O2 | peroxisome | 1.3.3.6 | ACOX3 or ACOX1 | 17603022, 6240978, 7876265
HMR_3087 | (2E)-dodecenoyl-CoA + H2O → (S)-3-hydroxydodecanoyl-CoA | peroxisome | 4.2.1.17 | HADHA and EHHADH and ECI1 and ECI2 | 8012501, 8188243
HMR_3088 | (S)-3-hydroxydodecanoyl-CoA + NAD+ → 3-oxododecanoyl-CoA + H+ + NADH | peroxisome | 1.1.1.35, 1.1.1.211 | ACAA1 and EHHADH and HSD17B4 | 10231530, 10329704, 1550553, 1651711, 7150615, 8188243, 8687463, 9553139
HMR_3089 | 3-oxododecanoyl-CoA + CoA → acetyl-CoA + decanoyl-CoA | peroxisome | 2.3.1.16 | ACAA1 and MYO5B | 1121274, 1679347, 3194209, 6378901, 8241273
HMR_3090 | decanoyl-CoA + O2 → (2E)-decenoyl-CoA + H2O2 | peroxisome | 1.3.3.6 | ACOX3 or ACOX1 | 17603022, 6240978, 7876265
HMR_3091 | (2E)-decenoyl-CoA + H2O → (S)-hydroxydecanoyl-CoA | peroxisome | 4.2.1.17 | HADHA and EHHADH and ECI1 and ECI2 | 8012501, 8188243
HMR_3092 | (S)-hydroxydecanoyl-CoA + NAD+ → 3-oxodecanoyl-CoA + H+ + NADH | peroxisome | 1.1.1.35, 1.1.1.211 | ACAA1 and EHHADH and HSD17B4 | 10231530, 10329704, 1550553, 1651711, 7150615, 8188243, 8687463, 9553139
HMR_3093 | 3-oxodecanoyl-CoA + CoA → acetyl-CoA + octanoyl-CoA | peroxisome | 2.3.1.16 | ACAA1 and MYO5B | 1121274, 1679347, 3194209, 6378901, 8241273
Acyl Coenzyme A Oxidase | O2 + octanoyl-CoA → (2E)-octenoyl-CoA + H2O2 | peroxisome | 1.3.3.6 | ACOX3 or ACOX1 | 13295225, 3597357
Enoyl Coenzyme A Hydratase | (2E)-octenoyl-CoA + H2O → (S)-hydroxyoctanoyl-CoA | peroxisome | 4.2.1.17 | HADHA and EHHADH and ECI1 and ECI2 | 8012501, 8188243, 13295248
3-Hydroxyacyl Coenzyme A Dehydrogenase | (S)-hydroxyoctanoyl-CoA + NAD+ → 3-oxooctanoyl-CoA + H+ + NADH | peroxisome | 1.1.1.35, 1.1.1.211 | ACAA1 and EHHADH and HSD17B4 | 10231530, 10329704, 1550553, 1651711, 7150615, 8188243, 8687463, 9553139
Acetyl Coenzyme A C-Acyltransferase | 3-oxooctanoyl-CoA + CoA → acetyl-CoA + hexanoyl-CoA | peroxisome | 2.3.1.16 | ACAA1 and MYO5B | 1121274, 1679347, 3194209, 6378901, 8241273, 1550553
Acyl Coenzyme A Oxidase | hexanoyl-CoA + O2 → (2E)-hexenoyl-CoA + H2O2 | peroxisome | 1.3.3.6 | ACOX3 or ACOX1 | 13295225, 3597357
Enoyl Coenzyme A Hydratase | (2E)-hexenoyl-CoA + H2O → (S)-hydroxyhexanoyl-CoA | peroxisome | 4.2.1.17 | HADHA and EHHADH and ECI1 and ECI2 | 8012501, 8188243
3-Hydroxyacyl Coenzyme A Dehydrogenase | (S)-hydroxyhexanoyl-CoA + NAD+ → 3-oxohexanoyl-CoA + H+ + NADH | peroxisome | 1.1.1.35, 1.1.1.211 | ACAA1 and EHHADH and HSD17B4 | 10231530, 10329704, 1550553, 1651711, 7150615, 8188243, 8687463, 9553139
Acetyl Coenzyme A C-Acyltransferase | 3-oxohexanoyl-CoA + CoA → acetyl-CoA + butyryl-CoA | peroxisome | 2.3.1.16 | ACAA1 and MYO5B | 10806397, 1121274, 1679347, 1735445, 1979337, 2048733, 3194209, 6378901, 8241273, 1550553
Acyl Coenzyme A Oxidase | butyryl-CoA + O2 → crotonyl-CoA + H2O2 | peroxisome | 1.3.3.6 | ACOX3 or ACOX1 | 13295225, 3597357